One subsystem of 682147.3 (emmamglass/bacterialvaginosis_interactions), a genome-scale metabolic model of Gardnerella vaginalis AMD: 16 reactions and 23 genes.
The model file names no subsystems; reactions are grouped by the subsystem or pathway that their identifiers have in BiGG, VMH, KEGG or MetaCyc, so a group may be only a fragment of its pathway.
Gene identifiers with a prefix, such as nic:DSQ20_01035, appear to be sequence matches in KEGG and can belong to other species.

reaction | equation | compartment | EC | gene rule | PMID
2-Phospho-D-glycerate 2,3-phosphomutase | 3-Phosphoglycerate ⇌ 2-Phospho-D-glycerate | cytosol | 5.4.2.1, 5.4.2.11, 5.4.2.12 | nic:DSQ20_01035 or dei:C4375_07845 or gvg:HMPREF0421_20538 or bcho:BcFMB_06125 or bths:CNY62_11350 or mib:UY43_C0001G0586 | -
14-3-2-protein | 2-Phospho-D-glycerate ⇌ H2O + Phosphoenolpyruvate | cytosol | 4.2.1.11 | gva:HMPREF0424_0662 | -
ATP:pyruvate 2-O-phosphotransferase | ADP + Phosphoenolpyruvate + H+ ⇌ ATP + Pyruvate | cytosol | 2.7.1.40 | gva:HMPREF0424_0607 | -
pyruvate dehydrogenase E1 component alpha subunit | Pyruvate + TPP + H+ → CO2 + 2-Hydroxyethyl-ThPP | cytosol | 1.2.4.1, 2.2.1.6, 4.1.1.1 | gva:HMPREF0424_1043 | -
pyruvate synthase | 2 Oxidizedferredoxin + CoA + Pyruvate ⇌ 2 Reducedferredoxin + CO2 + Acetyl-CoA + H+ | cytosol | 1.2.7.-, 1.2.7.1 | efd:EFD32_1749 | -
(S)-Lactate:NAD+ oxidoreductase | L-Lactate + NAD ⇌ NADH + Pyruvate + H+ | cytosol | 1.1.1.27 | gva:HMPREF0424_0663 | -
ALCOHOL-DEHYDROG-RXN | Ethanol + NAD ⇌ NADH + H+ + Acetaldehyde | cytosol | 1.1.1.1, 1.1.1.71 | gva:HMPREF0424_0254 | -
3-PGK | ATP + 3-Phosphoglycerate ⇌ 1,3-Bisphospho-D-glycerate + ADP | cytosol | 2.7.2.3 | dsd:GD606_04755 or gva:HMPREF0424_0908 | -
3-phosphoglyceraldehyde dehydrogenase | NAD + Phosphate + Glyceraldehyde3-phosphate ⇌ NADH + H+ + 1,3-Bisphospho-D-glycerate | cytosol | 1.2.1.12, 1.2.1.59 | gva:HMPREF0424_0471 | -
Phosphoglucomutase | Glucose-1-phosphate ⇌ D-glucose-6-phosphate | cytosol | 5.4.2.2, 5.4.2.5 | gvh:HMPREF9231_1168 or stur:STURON_00823 | -
Glucose-6-Phosphate Isomerase | D-glucose-6-phosphate ⇌ beta-D-Glucose 6-phosphate | cytosol | 5.1.3.15, 5.3.1.9 | gva:HMPREF0424_0343 or sniv:SFSGTM_15350 | -
Glucose-6-Phosphate Isomerase | beta-D-Glucose 6-phosphate ⇌ D-fructose-6-phosphate | cytosol | 5.3.1.9 | gva:HMPREF0424_0343 or sniv:SFSGTM_15350 | -
RXN-6182 | 6-O-phosphonato-alpha-D-glucopyranose ⇌ 6-O-phosphonato-beta-D-fructofuranose | cytosol | 5.3.1.9 | gva:HMPREF0424_0343 or sniv:SFSGTM_15350 | -
Alpha-D-Glucose-1-Phosphate Phosphohydrolase | H2O + Glucose-1-phosphate → Phosphate + ALPHA-D-GLUCOSE | cytosol | 3.1.3.10 | gvh:HMPREF9231_1023 | -
1,6-Diphosphofructose aldolase | 1,6-di-O-phosphonato-beta-D-fructofuranose ⇌ Glycerone-phosphate + Glyceraldehyde3-phosphate | cytosol | 4.1.2.13 | gva:HMPREF0424_0114 | -
Triosephosphate Isomerase | Glyceraldehyde3-phosphate ⇌ Glycerone-phosphate | cytosol | 5.3.1.1 | tgy:X802_05030 or gva:HMPREF0424_0907 | -

Genes: nic:DSQ20_01035, dei:C4375_07845, gvg:HMPREF0421_20538, bcho:BcFMB_06125, bths:CNY62_11350, mib:UY43_C0001G0586, gva:HMPREF0424_0607, gva:HMPREF0424_0254, gva:HMPREF0424_1043, tgy:X802_05030, gva:HMPREF0424_0907, efd:EFD32_1749, dsd:GD606_04755, gva:HMPREF0424_0908, gvh:HMPREF9231_1168, stur:STURON_00823, gva:HMPREF0424_0343, sniv:SFSGTM_15350, gva:HMPREF0424_0663, gva:HMPREF0424_0662, gvh:HMPREF9231_1023, gva:HMPREF0424_0114, gva:HMPREF0424_0471

Subsystem: Glycolysis / Gluconeogenesis